One subsystem of Staphylococcus_aureus_subsp._aureus_JH1_SEED_model (yw595/SEED), a genome-scale metabolic model of Staphylococcus aureus subsp. aureus JH1: 7 reactions and 7 genes.

reaction | equation | compartment | EC | gene rule | PMID
N6-Acetyl-LL-2,6-diaminoheptanedioate amidohydrolase | H2O + N-acetyl-LL-2,6-diaminopimelate <-> Acetate + LL-2,6-Diaminopimelate | cytosol | 3.5.1.47 | peg.1443 | -
LL-2,6-Diaminoheptanedioate 2-epimerase | LL-2,6-Diaminopimelate <-> meso-2,6-Diaminopimelate | cytosol | 5.1.1.7 | peg.1442 | -
meso-2,6-Diaminoheptanedioate carboxy-lyase | H+ + meso-2,6-Diaminopimelate -> CO2 + L-Lysine | cytosol | 4.1.1.20 | peg.1441 | -
L-Aspartate-4-semialdehyde hydro-lyase (adding pyruvate and | Pyruvate + L-Aspartate4-semialdehyde -> 2 H2O + H+ + Dihydrodipicolinate | cytosol | 4.2.1.52 | peg.1260 | -
2,3,4,5-Tetrahydrodipicolinate:NADP+ oxidoreductase | NADP + tetrahydrodipicolinate <-> NADPH + H+ + Dihydrodipicolinate | cytosol | 1.3.1.26 | peg.1274 | -
Acetyl-CoA:L-2,3,4,5-tetrahydrodipicolinate N2-acetyltransferase | H2O + Acetyl-CoA + tetrahydrodipicolinate <-> CoA + L-2-Acetamido-6-oxopimelate | cytosol | 2.3.1.89 | peg.1273 | -
Acetyl-L,L-diaminopimelate aminotransferase | 2-Oxoglutarate + N-acetyl-LL-2,6-diaminopimelate <-> L-Glutamate + L-2-Acetamido-6-oxopimelate | cytosol | 2.6.1.- | peg.1625 | -

Subsystem: Lysine Biosynthesis DAP Pathway